The Consensus Genome-Scale Metabolic Model of Yeast (SysBioChalmers/overflow): Transport [c, mm]
Organism: Saccharomyces cerevisiae S288C
28 reactions and 1 gene.

1. H2O transport, cytoplasm-mitochondrial membrane (r_3668)
   H2O [cytoplasm] -> H2O [mitochondrial membrane]

2. H2O transport, cytoplasm-mitochondrial membrane (reversible) (r_3668_REV)
   H2O [mitochondrial membrane] -> H2O [cytoplasm]

3. carbon dioxide transport, cytoplasm-mitochondrial membrane (r_3669)
   CO2 [cytoplasm] -> CO2 [mitochondrial membrane]

4. carbon dioxide transport, cytoplasm-mitochondrial membrane (reversible) (r_3669_REV)
   CO2 [mitochondrial membrane] -> CO2 [cytoplasm]

5. coenzyme A transport, mitochondrial membrane-cytoplasm (r_3680)
   0.172351 prot_P38702 [cytoplasm] + CoA [mitochondrial membrane] -> CoA [cytoplasm]
   Genes: LEU5 [YHR002W]

6. coenzyme A transport, mitochondrial membrane-cytoplasm (reversible) (r_3680_REV)
   0.172351 prot_P38702 [cytoplasm] + CoA [cytoplasm] -> CoA [mitochondrial membrane]
   Genes: LEU5 [YHR002W]

7. phosphatidylglycerol transport (r_4060)
   phosphatidylglycerol backbone [mitochondrial membrane] -> phosphatidylglycerol backbone [cytoplasm]
   Note: pseudo-reaction part of the SLIMEr formalism (PR #112); units in mg/gDWh

8. cardiolipin transport (r_4061)
   cardiolipin backbone [mitochondrial membrane] -> cardiolipin backbone [cytoplasm]
   Note: pseudo-reaction part of the SLIMEr formalism (PR #112); units in mg/gDWh

9. palmitoleoyl-CoA transport, cytoplasm-mitochondrial membrane (r_3670)
   palmitoleoyl-CoA(4-) [cytoplasm] -> palmitoleoyl-CoA(4-) [mitochondrial membrane]

10. palmitoleoyl-CoA transport, cytoplasm-mitochondrial membrane (reversible) (r_3670_REV)
   palmitoleoyl-CoA(4-) [mitochondrial membrane] -> palmitoleoyl-CoA(4-) [cytoplasm]

11. oleoyl-CoA transport, cytoplasm-mitochondrial membrane (r_3671)
   oleoyl-CoA [cytoplasm] -> oleoyl-CoA [mitochondrial membrane]

12. oleoyl-CoA transport, cytoplasm-mitochondrial membrane (reversible) (r_3671_REV)
   oleoyl-CoA [mitochondrial membrane] -> oleoyl-CoA [cytoplasm]

13. diglyceride (1-16:0, 2-16:1) transport, mitochondrial membrane-cytoplasm (r_3672)
   diglyceride (1-16:0, 2-16:1) [mitochondrial membrane] -> diglyceride (1-16:0, 2-16:1) [cytoplasm]

14. diglyceride (1-16:0, 2-16:1) transport, mitochondrial membrane-cytoplasm (reversible) (r_3672_REV)
   diglyceride (1-16:0, 2-16:1) [cytoplasm] -> diglyceride (1-16:0, 2-16:1) [mitochondrial membrane]

15. diglyceride (1-16:1, 2-16:1) transport, mitochondrial membrane-cytoplasm (r_3673)
   diglyceride (1-16:1, 2-16:1) [mitochondrial membrane] -> diglyceride (1-16:1, 2-16:1) [cytoplasm]

16. diglyceride (1-16:1, 2-16:1) transport, mitochondrial membrane-cytoplasm (reversible) (r_3673_REV)
   diglyceride (1-16:1, 2-16:1) [cytoplasm] -> diglyceride (1-16:1, 2-16:1) [mitochondrial membrane]

17. diglyceride (1-18:0, 2-16:1) transport, mitochondrial membrane-cytoplasm (r_3674)
   diglyceride (1-18:0, 2-16:1) [mitochondrial membrane] -> diglyceride (1-18:0, 2-16:1) [cytoplasm]

18. diglyceride (1-18:0, 2-16:1) transport, mitochondrial membrane-cytoplasm (reversible) (r_3674_REV)
   diglyceride (1-18:0, 2-16:1) [cytoplasm] -> diglyceride (1-18:0, 2-16:1) [mitochondrial membrane]

19. diglyceride (1-18:1, 2-16:1) transport, mitochondrial membrane-cytoplasm (r_3675)
   diglyceride (1-18:1, 2-16:1) [mitochondrial membrane] -> diglyceride (1-18:1, 2-16:1) [cytoplasm]

20. diglyceride (1-18:1, 2-16:1) transport, mitochondrial membrane-cytoplasm (reversible) (r_3675_REV)
   diglyceride (1-18:1, 2-16:1) [cytoplasm] -> diglyceride (1-18:1, 2-16:1) [mitochondrial membrane]

21. diglyceride (1-16:0, 2-18:1) transport, mitochondrial membrane-cytoplasm (r_3676)
   diglyceride (1-16:0, 2-18:1) [mitochondrial membrane] -> diglyceride (1-16:0, 2-18:1) [cytoplasm]

22. diglyceride (1-16:0, 2-18:1) transport, mitochondrial membrane-cytoplasm (reversible) (r_3676_REV)
   diglyceride (1-16:0, 2-18:1) [cytoplasm] -> diglyceride (1-16:0, 2-18:1) [mitochondrial membrane]

23. diglyceride (1-16:1, 2-18:1) transport, mitochondrial membrane-cytoplasm (r_3677)
   diglyceride (1-16:1, 2-18:1) [mitochondrial membrane] -> diglyceride (1-16:1, 2-18:1) [cytoplasm]

24. diglyceride (1-16:1, 2-18:1) transport, mitochondrial membrane-cytoplasm (reversible) (r_3677_REV)
   diglyceride (1-16:1, 2-18:1) [cytoplasm] -> diglyceride (1-16:1, 2-18:1) [mitochondrial membrane]

25. palmitate transport, mitochondrial membrane-cytoplasm (r_3678)
   palmitate [mitochondrial membrane] -> palmitate [cytoplasm]

26. palmitate transport, mitochondrial membrane-cytoplasm (reversible) (r_3678_REV)
   palmitate [cytoplasm] -> palmitate [mitochondrial membrane]

27. stearate transport, mitochondrial membrane-cytoplasm (r_3679)
   stearate [mitochondrial membrane] -> stearate [cytoplasm]

28. stearate transport, mitochondrial membrane-cytoplasm (reversible) (r_3679_REV)
   stearate [cytoplasm] -> stearate [mitochondrial membrane]